Ethylbenzene degradation in Photobacterium profundum SS9
Subsystem of Path2Models BMID000000140369, a genome-scale metabolic model of Photobacterium profundum SS9. It holds 1 reaction and 2 genes.
The model assigns no subsystems; reactions are grouped by the KEGG pathway of their KEGG reaction, so a group may be only a fragment of its pathway. Arrows are two-way because the pipeline did not curate directions.

1. R05506 (MNXR59866_i), EC 2.3.1.-, 2.3.1.16
   CoA + 3-oxo-3-phenylpropionyl-CoA <=> acetyl-CoA(4-) + benzoyl-CoA  (intracellular)
   Genes: PBPRA0063 or PBPRA0961
   KEGG R05506

Genes: PBPRA0063, PBPRA0961